Arginine and proline metabolism in Streptococcus pneumoniae SPN994038
Subsystem of Path2Models BMID000000142218, a genome-scale metabolic model of Streptococcus pneumoniae SPN994038. It holds 24 reactions and 13 genes.
The model assigns no subsystems; reactions are grouped by the KEGG pathway of their KEGG reaction, so a group may be only a fragment of its pathway. Arrows are two-way because the pipeline did not curate directions.

1. L-Glutamate:ammonia ligase (ADP-forming) (MNXR32767_i), EC 6.3.1.2
   H(+) + L-glutamine zwitterion + ADP + phosphate <-> NH4(+) + ATP + L-glutamate  (intracellular)
   Genes: SPN994038_04570

2. L-Glutamate:NADP+ oxidoreductase (deaminating) (MNXR33333_i), EC 1.4.1.13, 1.4.1.2, 1.4.1.3, 1.4.1.4
   H2O + NADP(+) + L-glutamate <-> H(+) + NH4(+) + 2-oxoglutarate + NADPH  (intracellular)
   Genes: SPN994038_11550

3. L-glutamate:NAD+ oxidoreductase (deaminating) (MNXR32818_i), EC 1.4.1.2, 1.4.1.3, 1.4.1.4
   H2O + NAD(+) + L-glutamate <-> H(+) + NADH(2-) + NH4(+) + 2-oxoglutarate  (intracellular)
   Genes: SPN994038_11550

4. L-Proline:NAD+ 5-oxidoreductase (MNXR4062_i), EC 1.5.1.2, 1.5.99.8
   H(+) + H(+) + NADH(2-) + (S)-1-pyrroline-5-carboxylate <-> L-proline + NAD(+)  (intracellular)
   Genes: SPN994038_08250

5. trans-4-Hydroxy-L-proline:NAD+ 5-oxidoreductase (MNXR3011_i), EC 1.5.1.12, 1.5.1.2
   H(+) + H(+) + NADH(2-) + 1-pyrroline-3-hydroxy-5-carboxylate <-> NAD(+) + trans-4-hydroxy-L-proline zwitterion  (intracellular)
   Genes: SPN994038_08250

6. trans-4-Hydroxy-L-proline:NADP+ 5-oxidoreductase (MNXR3012_i), EC 1.5.1.12, 1.5.1.2
   H(+) + H(+) + NADPH + 1-pyrroline-3-hydroxy-5-carboxylate <-> NADP(+) + trans-4-hydroxy-L-proline zwitterion  (intracellular)
   Genes: SPN994038_08250

7. trans-4-Hydroxy-L-proline:(acceptor) oxidoreductase (MNXR59472_i), EC 1.5.-.-, 1.5.1.12, 1.5.99.8
   H(+) + FADH2 + 1-pyrroline-3-hydroxy-5-carboxylate <-> trans-4-hydroxy-L-proline zwitterion + FAD  (intracellular)
   Genes: SPN994038_08250

8. L-Proline:NADP+ 5-oxidoreductase (MNXR55820_i), EC 1.5.1.2
   2 H(+) + (S)-1-pyrroline-5-carboxylate + NADPH <-> L-proline + NADP(+)  (intracellular)
   Genes: SPN994038_08250

9. L-glutamate-5-semialdehyde:NADP+ 5-oxidoreductase (phosphorylating) (MNXR2454_i), EC 1.2.1.41
   H(+) + L-gamma-glutamyl phosphate(2-) + NADPH <-> L-glutamic 5-semialdehyde zwitterion + NADP(+) + phosphate  (intracellular)
   Genes: SPN994038_08240

10. L-Arginine,NADPH:oxygen oxidoreductase (nitric-oxide-forming) (MNXR7577_i), EC 1.14.13.165, 1.14.13.39
   4 H2O + 2 L-citrulline zwitterion + 2 nitric oxide + 3 NADP(+) <-> H(+) + 4 dioxygen + 3 NADPH + 2 L-argininium(1+)  (intracellular)
   Genes: SPN994038_18870

11. L-Arginine iminohydrolase (MNXR777_i), EC 3.5.3.15, 3.5.3.6
   H2O + L-argininium(1+) <-> NH4(+) + L-citrulline zwitterion  (intracellular)
   Genes: SPN994038_18870

12. Carbamoyl-phosphate:L-ornithine carbamoyltransferase (MNXR3940_i), EC 2.1.3.3
   H(+) + L-citrulline zwitterion + phosphate <-> L-ornithinium(1+) + carbamoyl phosphate(2-)  (intracellular)
   Genes: SPN994038_18880

13. ATP:carbamate phosphotransferase (MNXR1064_i), EC 2.7.2.2
   2 H(+) + carbamoyl phosphate(2-) + ADP <-> CO(2) + NH4(+) + ATP  (intracellular)
   Genes: SPN994038_18890

14. N-Carbamoylputrescine amidohydrolase (MNXR6619_i), EC 3.5.1.53
   2 H(+) + N-carbamoylputrescinium(1+) + H2O <-> putrescine + CO(2) + NH4(+)  (intracellular)
   Genes: SPN994038_08160

15. carboxyspermidine carboxy-lyase (spermidine-forming) (MNXR61034_i), EC 4.1.1.-, 4.1.1.96
   H(+) + carboxyspermidine <-> spermidine(3+) + CO(2)  (intracellular)
   Genes: SPN994038_08140

16. carboxynorspermidine carboxy-lyase (norspermidine-forming) (MNXR61035_i), EC 4.1.1.-, 4.1.1.96
   H(+) + carboxynorspermidine <-> CO(2) + bis(3-azaniumylpropyl)azanium  (intracellular)
   Genes: SPN994038_08140

17. Carbon-dioxide:ammonia ligase (ADP-forming,carbamate-phosphorylating) (MNXR6370_i), EC 6.3.4.16
   3 H(+) + carbamoyl phosphate(2-) + 2 ADP + phosphate <-> CO(2) + NH4(+) + H2O + 2 ATP  (intracellular)
   Genes: SPN994038_18890

18. Agmatine iminohydrolase (MNXR6639_i), EC 3.5.3.12
   H2O + agmatinium(2+) <-> N-carbamoylputrescinium(1+) + NH4(+)  (intracellular)
   Genes: SPN994038_08150

19. L-Glutamine amidohydrolase (MNXR32746_i), EC 1.4.1.13, 1.4.7.1, 3.5.1.2, 3.5.1.38, 4.3.3.6, 6.3.5.4, 6.3.5.5
   H2O + L-glutamine zwitterion <-> NH4(+) + L-glutamate  (intracellular)
   Genes: SPN994038_04570

20. ATP:L-glutamate 5-phosphotransferase (MNXR32778_i), EC 2.7.2.11
   ATP + L-glutamate <-> L-gamma-glutamyl phosphate(2-) + ADP  (intracellular)
   Genes: SPN994038_08230

21. S-adenosylmethioninamine:putrescine 3-aminopropyltransferase (MNXR4892_i), EC 2.5.1.16
   H(+) + spermidine(3+) + 5'-S-methyl-5'-thioadenosine <-> putrescine + S-adenosylmethioninaminium  (intracellular)
   Genes: SPN994038_08120

22. S-adenosylmethioninamine:spermidine 3-aminopropyltransferase (MNXR4895_i), EC 2.5.1.16, 2.5.1.22
   H(+) + 5'-S-methyl-5'-thioadenosine + spermine(4+) <-> spermidine(3+) + S-adenosylmethioninaminium  (intracellular)
   Genes: SPN994038_08120

23. L-proline:(acceptor) oxidoreductase (MNXR56693_i), EC 1.5.99.8
   H(+) + AH2 + (S)-1-pyrroline-5-carboxylate <-> L-proline + an oxidized electron acceptor  (intracellular)
   Genes: SPN994038_08250

24. D-4-Hydroxy-2-oxoglutarate glyoxylate-lyase (MNXR56317_i), EC 4.1.1.3, 4.1.2.14, 4.1.3.16
   pyruvate + glyoxylate <-> D-4-hydroxy-2-oxoglutarate  (intracellular)
   Genes: SPN994038_03220